AGORA2 Escherichia coli 174900: Ascorbate and aldarate metabolism
Organism: Escherichia coli 174900
8 reactions and 13 genes.

reaction | equation | compartment | EC | gene rule | PMID
2DDPENTHL: 2-Dehydro-3-deoxy-L-arabinonate hydro-lyase | 2-Dehydro-3-deoxy-L-pentonate -> 2,5-Dioxopentanoate + H2O | cytosol | 4.2.1.43 | EC174900_RS12515 or WP_000048190.1 | -
ASCBPL: L-ascorbate 6-phosphate lactonase | L-ascorbate-6-phosphate + H2O -> 3-keto-L-gulonate-6-phosphate + H+ | cytosol | 3.1.1.- | EC174900_RS23960 | -
GALCTD: galactarate dehydratase | D-Galactarate -> 5-Dehydro-4-deoxy-D-glucarate + H2O | cytosol | 4.2.1.42 | EC174900_RS18340 or (WP_001226604.1 or EC174900_RS12455 or WP_001767434.1 or EC174900_RS21725) | -
GLCRAL: 5-dehydro-4-deoxyglucarate aldolase | 5-Dehydro-4-deoxy-D-glucarate -> 2-Hydroxy-3-oxopropanoate + Pyruvate | cytosol | 4.1.2.20 | EC174900_RS18330 | -
2DH3DGLCA: 2-dehydro-3-deoxyglucarate aldolase (EC 4.1.2.20) | 2-Hydroxy-3-oxopropanoate + Pyruvate <-> 2-Dehydro-3-deoxy-D-glucarate | cytosol | 4.1.2.20 | EC174900_RS18330 | -
GLCRD: glucarate dehydratase | D-glucarate(2-) -> 5-Dehydro-4-deoxy-D-glucarate + H2O | cytosol | 4.2.1.40 | WP_000211758.1 or WP_000098237.1 or EC174900_RS16355 | -
GLCRHL: D-glucarate hydro-lyase | D-glucarate(2-) -> 2-Dehydro-3-deoxy-D-glucarate + H2O | cytosol | 4.2.1.40 | EC174900_RS16355 or WP_000211758.1 or WP_000098237.1 | -
LGCN14LACH: L-Gulono-1,4-lactone lactonohydrolase | L-gulono-1,4-lactone + H2O <-> L-gulonate + H+ | cytosol | - | WP_000635316.1 | -